OptFlux repository model yeast_7.6: Transport (part 4 of 6)
Organism: Saccharomyces cerevisiae S288C
1070 reactions and 204 genes.
The model file names no subsystems; reactions are grouped by the subsystem or pathway that their identifiers have in BiGG, VMH, KEGG or MetaCyc, so a group may be only a fragment of its pathway.

- 1-phosphatidyl-1D-myo-inositol (1-16:0, 2-18:1) [Golgi membrane] + mannosylinositol phosphorylceramide B (C26) [Golgi] => diglyceride (1-16:0, 2-18:1) [Golgi membrane] + inositol phosphomannosylinositol phosphoceramide B (C26) [Golgi]. inositolphosphotransferase (PI (1-16:0, 2-18:1) MIPC-B (C26)), encoded by IPT1. PMID 18296751, 9368028.
- 1-phosphatidyl-1D-myo-inositol (1-16:0, 2-18:1) [Golgi membrane] + mannosylinositol phosphorylceramide C (C24) [Golgi] => diglyceride (1-16:0, 2-18:1) [Golgi membrane] + inositol phosphomannosylinositol phosphoceramide C (C24) [Golgi]. inositolphosphotransferase (PI (1-16:0, 2-18:1) MIPC-C (C24)), encoded by IPT1. PMID 18296751, 9368028.
- 1-phosphatidyl-1D-myo-inositol (1-16:0, 2-18:1) [Golgi membrane] + mannosylinositol phosphorylceramide C (C26) [Golgi] => diglyceride (1-16:0, 2-18:1) [Golgi membrane] + inositol phosphomannosylinositol phosphoceramide C (C26) [Golgi]. inositolphosphotransferase (PI (1-16:0, 2-18:1) MIPC-C (C26)), encoded by IPT1. PMID 18296751, 9368028.
- 1-phosphatidyl-1D-myo-inositol (1-16:0, 2-18:1) [Golgi membrane] + mannosylinositol phosphorylceramide D (C24) [Golgi] => diglyceride (1-16:0, 2-18:1) [Golgi membrane] + inositol phosphomannosylinositol phosphoceramide D (C24) [Golgi]. inositolphosphotransferase (PI (1-16:0, 2-18:1) MIPC-D (C24)), encoded by IPT1. PMID 18296751, 9368028.
- 1-phosphatidyl-1D-myo-inositol (1-16:0, 2-18:1) [Golgi membrane] + mannosylinositol phosphorylceramide D (C26) [Golgi] => diglyceride (1-16:0, 2-18:1) [Golgi membrane] + inositol phosphomannosylinositol phosphoceramide D (C26) [Golgi]. inositolphosphotransferase (PI (1-16:0, 2-18:1) MIPC-D (C26)), encoded by IPT1. PMID 18296751, 9368028.
- 1-phosphatidyl-1D-myo-inositol (1-16:0, 2-18:1) [Golgi membrane] + ceramide-1 (C24) [Golgi] => diglyceride (1-16:0, 2-18:1) [Golgi membrane] + inositol-P-ceramide A (C24) [Golgi]. IPC synthase (PI (1-16:0, 2-18:1) ceramide-1 (C24)), encoded by KEI1 and AUR1. PMID 18296751, 9092515.
- 1-phosphatidyl-1D-myo-inositol (1-16:0, 2-18:1) [Golgi membrane] + ceramide-1 (C26) [Golgi] => diglyceride (1-16:0, 2-18:1) [Golgi membrane] + inositol-P-ceramide A (C26) [Golgi]. IPC synthase (PI (1-16:0, 2-18:1) ceramide-1 (C26)), encoded by KEI1 and AUR1. PMID 18296751, 9092515.
- 1-phosphatidyl-1D-myo-inositol (1-16:0, 2-18:1) [Golgi membrane] + ceramide-2 (C24) [Golgi] => diglyceride (1-16:0, 2-18:1) [Golgi membrane] + inositol-P-ceramide B (C24) [Golgi]. IPC synthase (PI (1-16:0, 2-18:1) ceramide-2 (C24)), encoded by KEI1 and AUR1. PMID 18296751, 9092515.
- 1-phosphatidyl-1D-myo-inositol (1-16:0, 2-18:1) [Golgi membrane] + ceramide-2 (C26) [Golgi] => diglyceride (1-16:0, 2-18:1) [Golgi membrane] + inositol-P-ceramide B (C26) [Golgi]. IPC synthase (PI (1-16:0, 2-18:1) ceramide-2 (C26)), encoded by KEI1 and AUR1. PMID 18296751, 9092515.
- 1-phosphatidyl-1D-myo-inositol (1-16:0, 2-18:1) [Golgi membrane] + ceramide-4 (C24) [Golgi] => diglyceride (1-16:0, 2-18:1) [Golgi membrane] + inositol-P-ceramide D (C24) [Golgi]. IPC synthase (PI (1-16:0, 2-18:1) ceramide-4 (C24)), encoded by KEI1 and AUR1. PMID 18296751, 9092515.
- 1-phosphatidyl-1D-myo-inositol (1-16:0, 2-18:1) [Golgi membrane] + ceramide-4 (C26) [Golgi] => diglyceride (1-16:0, 2-18:1) [Golgi membrane] + inositol-P-ceramide D (C26) [Golgi]. IPC synthase (PI (1-16:0, 2-18:1) ceramide-4 (C26)), encoded by KEI1 and AUR1. PMID 18296751, 9092515.
- 1-phosphatidyl-1D-myo-inositol (1-16:0, 2-18:1) [endoplasmic reticulum membrane] <=> 1-phosphatidyl-1D-myo-inositol (1-16:0, 2-18:1) [vacuolar membrane]. 1-phosphatidyl-1D-myo-inositol (1-16:0, 2-18:1) transport, ER membrane-vacuolar membrane, no gene assigned.
- 1-phosphatidyl-1D-myo-inositol (1-16:0, 2-18:1) [endoplasmic reticulum membrane] <=> 1-phosphatidyl-1D-myo-inositol (1-16:0, 2-18:1) [cell envelope]. 1-phosphatidyl-1D-myo-inositol (1-16:0, 2-18:1) transport, ER membrane-cell envelope, no gene assigned.
- 1-phosphatidyl-1D-myo-inositol (1-16:0, 2-18:1) [endoplasmic reticulum membrane] <=> 1-phosphatidyl-1D-myo-inositol (1-16:0, 2-18:1) [nucleus]. 1-phosphatidyl-1D-myo-inositol (1-16:0, 2-18:1) transport, ER membrane-nucleus, no gene assigned.
- 1-phosphatidyl-1D-myo-inositol (1-16:1, 2-18:1) [cytoplasm] <=> 1-phosphatidyl-1D-myo-inositol (1-16:1, 2-18:1) [endoplasmic reticulum membrane]. 1-phosphatidyl-1D-myo-inositol (1-16:1, 2-18:1) transport, cytoplasm-ER membrane, no gene assigned.
- 1-phosphatidyl-1D-myo-inositol (1-16:1, 2-18:1) [endoplasmic reticulum membrane] <=> 1-phosphatidyl-1D-myo-inositol (1-16:1, 2-18:1) [Golgi membrane]. 1-phosphatidyl-1D-myo-inositol (1-16:1, 2-18:1) transport, ER membrane-Golgi membrane, no gene assigned.
- 1-phosphatidyl-1D-myo-inositol (1-16:1, 2-18:1) [Golgi membrane] + mannosylinositol phosphorylceramide A (C24) [Golgi] => diglyceride (1-16:1, 2-18:1) [Golgi membrane] + inositol phosphomannosylinositol phosphoceramide A (C24) [Golgi]. inositolphosphotransferase (PI (1-16:1, 2-18:1) MIPC-A (C24)), encoded by IPT1. PMID 18296751, 9368028.
- 1-phosphatidyl-1D-myo-inositol (1-16:1, 2-18:1) [Golgi membrane] + mannosylinositol phosphorylceramide A (C26) [Golgi] => diglyceride (1-16:1, 2-18:1) [Golgi membrane] + inositol phosphomannosylinositol phosphoceramide A (C26) [Golgi]. inositolphosphotransferase (PI (1-16:1, 2-18:1) MIPC-A (C26)), encoded by IPT1. PMID 18296751, 9368028.
- 1-phosphatidyl-1D-myo-inositol (1-16:1, 2-18:1) [Golgi membrane] + mannosylinositol phosphorylceramide B' (C24) [Golgi] => diglyceride (1-16:1, 2-18:1) [Golgi membrane] + inositol phosphomannosylinositol phosphoceramide B' (C24) [Golgi]. inositolphosphotransferase (PI (1-16:1, 2-18:1) MIPC-B' (C24)), encoded by IPT1. PMID 18296751, 9368028.
- 1-phosphatidyl-1D-myo-inositol (1-16:1, 2-18:1) [Golgi membrane] + mannosylinositol phosphorylceramide B' (C26) [Golgi] => diglyceride (1-16:1, 2-18:1) [Golgi membrane] + inositol phosphomannosylinositol phosphoceramide B' (C26) [Golgi]. inositolphosphotransferase (PI (1-16:1, 2-18:1) MIPC-B' (C26)), encoded by IPT1. PMID 18296751, 9368028.
- 1-phosphatidyl-1D-myo-inositol (1-16:1, 2-18:1) [Golgi membrane] + mannosylinositol phosphorylceramide B (C24) [Golgi] => diglyceride (1-16:1, 2-18:1) [Golgi membrane] + inositol phosphomannosylinositol phosphoceramide B (C24) [Golgi]. inositolphosphotransferase (PI (1-16:1, 2-18:1) MIPC-B (C24)), encoded by IPT1. PMID 18296751, 9368028.
- 1-phosphatidyl-1D-myo-inositol (1-16:1, 2-18:1) [Golgi membrane] + mannosylinositol phosphorylceramide B (C26) [Golgi] => diglyceride (1-16:1, 2-18:1) [Golgi membrane] + inositol phosphomannosylinositol phosphoceramide B (C26) [Golgi]. inositolphosphotransferase (PI (1-16:1, 2-18:1) MIPC-B (C26)), encoded by IPT1. PMID 18296751, 9368028.
- 1-phosphatidyl-1D-myo-inositol (1-16:1, 2-18:1) [Golgi membrane] + mannosylinositol phosphorylceramide C (C24) [Golgi] => diglyceride (1-16:1, 2-18:1) [Golgi membrane] + inositol phosphomannosylinositol phosphoceramide C (C24) [Golgi]. inositolphosphotransferase (PI (1-16:1, 2-18:1) MIPC-C (C24)), encoded by IPT1. PMID 18296751, 9368028.
- 1-phosphatidyl-1D-myo-inositol (1-16:1, 2-18:1) [Golgi membrane] + mannosylinositol phosphorylceramide C (C26) [Golgi] => diglyceride (1-16:1, 2-18:1) [Golgi membrane] + inositol phosphomannosylinositol phosphoceramide C (C26) [Golgi]. inositolphosphotransferase (PI (1-16:1, 2-18:1) MIPC-C (C26)), encoded by IPT1. PMID 18296751, 9368028.
- 1-phosphatidyl-1D-myo-inositol (1-16:1, 2-18:1) [Golgi membrane] + mannosylinositol phosphorylceramide D (C24) [Golgi] => diglyceride (1-16:1, 2-18:1) [Golgi membrane] + inositol phosphomannosylinositol phosphoceramide D (C24) [Golgi]. inositolphosphotransferase (PI (1-16:1, 2-18:1) MIPC-D (C24)), encoded by IPT1. PMID 18296751, 9368028.
- 1-phosphatidyl-1D-myo-inositol (1-16:1, 2-18:1) [Golgi membrane] + mannosylinositol phosphorylceramide D (C26) [Golgi] => diglyceride (1-16:1, 2-18:1) [Golgi membrane] + inositol phosphomannosylinositol phosphoceramide D (C26) [Golgi]. inositolphosphotransferase (PI (1-16:1, 2-18:1) MIPC-D (C26)), encoded by IPT1. PMID 18296751, 9368028.
- 1-phosphatidyl-1D-myo-inositol (1-16:1, 2-18:1) [Golgi membrane] + ceramide-1 (C24) [Golgi] => diglyceride (1-16:1, 2-18:1) [Golgi membrane] + inositol-P-ceramide A (C24) [Golgi]. IPC synthase (PI (1-16:1, 2-18:1) ceramide-1 (C24)), encoded by KEI1 and AUR1. PMID 18296751, 9092515.
- 1-phosphatidyl-1D-myo-inositol (1-16:1, 2-18:1) [Golgi membrane] + ceramide-1 (C26) [Golgi] => diglyceride (1-16:1, 2-18:1) [Golgi membrane] + inositol-P-ceramide A (C26) [Golgi]. IPC synthase (PI (1-16:1, 2-18:1) ceramide-1 (C26)), encoded by KEI1 and AUR1. PMID 18296751, 9092515.
- 1-phosphatidyl-1D-myo-inositol (1-16:1, 2-18:1) [Golgi membrane] + ceramide-2 (C24) [Golgi] => diglyceride (1-16:1, 2-18:1) [Golgi membrane] + inositol-P-ceramide B (C24) [Golgi]. IPC synthase (PI (1-16:1, 2-18:1) ceramide-2 (C24)), encoded by KEI1 and AUR1. PMID 18296751, 9092515.
- 1-phosphatidyl-1D-myo-inositol (1-16:1, 2-18:1) [Golgi membrane] + ceramide-2 (C26) [Golgi] => diglyceride (1-16:1, 2-18:1) [Golgi membrane] + inositol-P-ceramide B (C26) [Golgi]. IPC synthase (PI (1-16:1, 2-18:1) ceramide-2 (C26)), encoded by KEI1 and AUR1. PMID 18296751, 9092515.
- 1-phosphatidyl-1D-myo-inositol (1-16:1, 2-18:1) [Golgi membrane] + ceramide-4 (C24) [Golgi] => diglyceride (1-16:1, 2-18:1) [Golgi membrane] + inositol-P-ceramide D (C24) [Golgi]. IPC synthase (PI (1-16:1, 2-18:1) ceramide-4 (C24)), encoded by KEI1 and AUR1. PMID 18296751, 9092515.
- 1-phosphatidyl-1D-myo-inositol (1-16:1, 2-18:1) [Golgi membrane] + ceramide-4 (C26) [Golgi] => diglyceride (1-16:1, 2-18:1) [Golgi membrane] + inositol-P-ceramide D (C26) [Golgi]. IPC synthase (PI (1-16:1, 2-18:1) ceramide-4 (C26)), encoded by KEI1 and AUR1. PMID 18296751, 9092515.
- 1-phosphatidyl-1D-myo-inositol (1-16:1, 2-18:1) [endoplasmic reticulum membrane] <=> 1-phosphatidyl-1D-myo-inositol (1-16:1, 2-18:1) [vacuolar membrane]. 1-phosphatidyl-1D-myo-inositol (1-16:1, 2-18:1) transport, ER membrane-vacuolar membrane, no gene assigned.
- 1-phosphatidyl-1D-myo-inositol (1-16:1, 2-18:1) [endoplasmic reticulum membrane] <=> 1-phosphatidyl-1D-myo-inositol (1-16:1, 2-18:1) [cell envelope]. 1-phosphatidyl-1D-myo-inositol (1-16:1, 2-18:1) transport, ER membrane-cell envelope, no gene assigned.
- 1-phosphatidyl-1D-myo-inositol (1-16:1, 2-18:1) [endoplasmic reticulum membrane] <=> 1-phosphatidyl-1D-myo-inositol (1-16:1, 2-18:1) [nucleus]. 1-phosphatidyl-1D-myo-inositol (1-16:1, 2-18:1) transport, ER membrane-nucleus, no gene assigned.
- 1-phosphatidyl-1D-myo-inositol (1-18:0, 2-18:1) [cytoplasm] <=> 1-phosphatidyl-1D-myo-inositol (1-18:0, 2-18:1) [endoplasmic reticulum membrane]. 1-phosphatidyl-1D-myo-inositol (1-18:0, 2-18:1) transport, cytoplasm-ER membrane, no gene assigned.
- 1-phosphatidyl-1D-myo-inositol (1-18:0, 2-18:1) [endoplasmic reticulum membrane] <=> 1-phosphatidyl-1D-myo-inositol (1-18:0, 2-18:1) [Golgi membrane]. 1-phosphatidyl-1D-myo-inositol (1-18:0, 2-18:1) transport, ER membrane-Golgi membrane, no gene assigned.
- 1-phosphatidyl-1D-myo-inositol (1-18:0, 2-18:1) [Golgi membrane] + mannosylinositol phosphorylceramide A (C24) [Golgi] => diglyceride (1-18:0, 2-18:1) [Golgi membrane] + inositol phosphomannosylinositol phosphoceramide A (C24) [Golgi]. inositolphosphotransferase (PI (1-18:0, 2-18:1) MIPC-A (C24)), encoded by IPT1. PMID 18296751, 9368028.
- 1-phosphatidyl-1D-myo-inositol (1-18:0, 2-18:1) [Golgi membrane] + mannosylinositol phosphorylceramide A (C26) [Golgi] => diglyceride (1-18:0, 2-18:1) [Golgi membrane] + inositol phosphomannosylinositol phosphoceramide A (C26) [Golgi]. inositolphosphotransferase (PI (1-18:0, 2-18:1) MIPC-A (C26)), encoded by IPT1. PMID 18296751, 9368028.
- 1-phosphatidyl-1D-myo-inositol (1-18:0, 2-18:1) [Golgi membrane] + mannosylinositol phosphorylceramide B' (C24) [Golgi] => diglyceride (1-18:0, 2-18:1) [Golgi membrane] + inositol phosphomannosylinositol phosphoceramide B' (C24) [Golgi]. inositolphosphotransferase (PI (1-18:0, 2-18:1) MIPC-B' (C24)), encoded by IPT1. PMID 18296751, 9368028.
- 1-phosphatidyl-1D-myo-inositol (1-18:0, 2-18:1) [Golgi membrane] + mannosylinositol phosphorylceramide B' (C26) [Golgi] => diglyceride (1-18:0, 2-18:1) [Golgi membrane] + inositol phosphomannosylinositol phosphoceramide B' (C26) [Golgi]. inositolphosphotransferase (PI (1-18:0, 2-18:1) MIPC-B' (C26)), encoded by IPT1. PMID 18296751, 9368028.
- 1-phosphatidyl-1D-myo-inositol (1-18:0, 2-18:1) [Golgi membrane] + mannosylinositol phosphorylceramide B (C24) [Golgi] => diglyceride (1-18:0, 2-18:1) [Golgi membrane] + inositol phosphomannosylinositol phosphoceramide B (C24) [Golgi]. inositolphosphotransferase (PI (1-18:0, 2-18:1) MIPC-B (C24)), encoded by IPT1. PMID 18296751, 9368028.
- 1-phosphatidyl-1D-myo-inositol (1-18:0, 2-18:1) [Golgi membrane] + mannosylinositol phosphorylceramide B (C26) [Golgi] => diglyceride (1-18:0, 2-18:1) [Golgi membrane] + inositol phosphomannosylinositol phosphoceramide B (C26) [Golgi]. inositolphosphotransferase (PI (1-18:0, 2-18:1) MIPC-B (C26)), encoded by IPT1. PMID 18296751, 9368028.
- 1-phosphatidyl-1D-myo-inositol (1-18:0, 2-18:1) [Golgi membrane] + mannosylinositol phosphorylceramide C (C24) [Golgi] => diglyceride (1-18:0, 2-18:1) [Golgi membrane] + inositol phosphomannosylinositol phosphoceramide C (C24) [Golgi]. inositolphosphotransferase (PI (1-18:0, 2-18:1) MIPC-C (C24)), encoded by IPT1. PMID 18296751, 9368028.
- 1-phosphatidyl-1D-myo-inositol (1-18:0, 2-18:1) [Golgi membrane] + mannosylinositol phosphorylceramide C (C26) [Golgi] => diglyceride (1-18:0, 2-18:1) [Golgi membrane] + inositol phosphomannosylinositol phosphoceramide C (C26) [Golgi]. inositolphosphotransferase (PI (1-18:0, 2-18:1) MIPC-C (C26)), encoded by IPT1. PMID 18296751, 9368028.
- 1-phosphatidyl-1D-myo-inositol (1-18:0, 2-18:1) [Golgi membrane] + mannosylinositol phosphorylceramide D (C24) [Golgi] => diglyceride (1-18:0, 2-18:1) [Golgi membrane] + inositol phosphomannosylinositol phosphoceramide D (C24) [Golgi]. inositolphosphotransferase (PI (1-18:0, 2-18:1) MIPC-D (C24)), encoded by IPT1. PMID 18296751, 9368028.
- 1-phosphatidyl-1D-myo-inositol (1-18:0, 2-18:1) [Golgi membrane] + mannosylinositol phosphorylceramide D (C26) [Golgi] => diglyceride (1-18:0, 2-18:1) [Golgi membrane] + inositol phosphomannosylinositol phosphoceramide D (C26) [Golgi]. inositolphosphotransferase (PI (1-18:0, 2-18:1) MIPC-D (C26)), encoded by IPT1. PMID 18296751, 9368028.
- 1-phosphatidyl-1D-myo-inositol (1-18:0, 2-18:1) [Golgi membrane] + ceramide-1 (C24) [Golgi] => diglyceride (1-18:0, 2-18:1) [Golgi membrane] + inositol-P-ceramide A (C24) [Golgi]. IPC synthase (PI (1-18:0, 2-18:1) ceramide-1 (C24)), encoded by KEI1 and AUR1. PMID 18296751, 9092515.
- 1-phosphatidyl-1D-myo-inositol (1-18:0, 2-18:1) [Golgi membrane] + ceramide-1 (C26) [Golgi] => diglyceride (1-18:0, 2-18:1) [Golgi membrane] + inositol-P-ceramide A (C26) [Golgi]. IPC synthase (PI (1-18:0, 2-18:1) ceramide-1 (C26)), encoded by KEI1 and AUR1. PMID 18296751, 9092515.
- 1-phosphatidyl-1D-myo-inositol (1-18:0, 2-18:1) [Golgi membrane] + ceramide-2 (C24) [Golgi] => diglyceride (1-18:0, 2-18:1) [Golgi membrane] + inositol-P-ceramide B (C24) [Golgi]. IPC synthase (PI (1-18:0, 2-18:1) ceramide-2 (C24)), encoded by KEI1 and AUR1. PMID 18296751, 9092515.
- 1-phosphatidyl-1D-myo-inositol (1-18:0, 2-18:1) [Golgi membrane] + ceramide-2 (C26) [Golgi] => diglyceride (1-18:0, 2-18:1) [Golgi membrane] + inositol-P-ceramide B (C26) [Golgi]. IPC synthase (PI (1-18:0, 2-18:1) ceramide-2 (C26)), encoded by KEI1 and AUR1. PMID 18296751, 9092515.
- 1-phosphatidyl-1D-myo-inositol (1-18:0, 2-18:1) [Golgi membrane] + ceramide-4 (C24) [Golgi] => diglyceride (1-18:0, 2-18:1) [Golgi membrane] + inositol-P-ceramide D (C24) [Golgi]. IPC synthase (PI (1-18:0, 2-18:1) ceramide-4 (C24)), encoded by KEI1 and AUR1. PMID 18296751, 9092515.
- 1-phosphatidyl-1D-myo-inositol (1-18:0, 2-18:1) [Golgi membrane] + ceramide-4 (C26) [Golgi] => diglyceride (1-18:0, 2-18:1) [Golgi membrane] + inositol-P-ceramide D (C26) [Golgi]. IPC synthase (PI (1-18:0, 2-18:1) ceramide-4 (C26)), encoded by KEI1 and AUR1. PMID 18296751, 9092515.
- 1-phosphatidyl-1D-myo-inositol (1-18:0, 2-18:1) [endoplasmic reticulum membrane] <=> 1-phosphatidyl-1D-myo-inositol (1-18:0, 2-18:1) [vacuolar membrane]. 1-phosphatidyl-1D-myo-inositol (1-18:0, 2-18:1) transport, ER membrane-vacuolar membrane, no gene assigned.
- 1-phosphatidyl-1D-myo-inositol (1-18:0, 2-18:1) [endoplasmic reticulum membrane] <=> 1-phosphatidyl-1D-myo-inositol (1-18:0, 2-18:1) [cell envelope]. 1-phosphatidyl-1D-myo-inositol (1-18:0, 2-18:1) transport, ER membrane-cell envelope, no gene assigned.
- 1-phosphatidyl-1D-myo-inositol (1-18:0, 2-18:1) [endoplasmic reticulum membrane] <=> 1-phosphatidyl-1D-myo-inositol (1-18:0, 2-18:1) [nucleus]. 1-phosphatidyl-1D-myo-inositol (1-18:0, 2-18:1) transport, ER membrane-nucleus, no gene assigned.
- 1-phosphatidyl-1D-myo-inositol (1-18:1, 2-18:1) [cytoplasm] <=> 1-phosphatidyl-1D-myo-inositol (1-18:1, 2-18:1) [endoplasmic reticulum membrane]. 1-phosphatidyl-1D-myo-inositol (1-18:1, 2-18:1) transport, cytoplasm-ER membrane, no gene assigned.
- 1-phosphatidyl-1D-myo-inositol (1-18:1, 2-18:1) [endoplasmic reticulum membrane] <=> 1-phosphatidyl-1D-myo-inositol (1-18:1, 2-18:1) [Golgi membrane]. 1-phosphatidyl-1D-myo-inositol (1-18:1, 2-18:1) transport, ER membrane-Golgi membrane, no gene assigned.
- 1-phosphatidyl-1D-myo-inositol (1-18:1, 2-18:1) [Golgi membrane] + mannosylinositol phosphorylceramide A (C24) [Golgi] => diglyceride (1-18:1, 2-18:1) [Golgi membrane] + inositol phosphomannosylinositol phosphoceramide A (C24) [Golgi]. inositolphosphotransferase (PI (1-18:1, 2-18:1) MIPC-A (C24)), encoded by IPT1. PMID 18296751, 9368028.
- 1-phosphatidyl-1D-myo-inositol (1-18:1, 2-18:1) [Golgi membrane] + mannosylinositol phosphorylceramide A (C26) [Golgi] => diglyceride (1-18:1, 2-18:1) [Golgi membrane] + inositol phosphomannosylinositol phosphoceramide A (C26) [Golgi]. inositolphosphotransferase (PI (1-18:1, 2-18:1) MIPC-A (C26)), encoded by IPT1. PMID 18296751, 9368028.
- 1-phosphatidyl-1D-myo-inositol (1-18:1, 2-18:1) [Golgi membrane] + mannosylinositol phosphorylceramide B' (C24) [Golgi] => diglyceride (1-18:1, 2-18:1) [Golgi membrane] + inositol phosphomannosylinositol phosphoceramide B' (C24) [Golgi]. inositolphosphotransferase (PI (1-18:1, 2-18:1) MIPC-B' (C24)), encoded by IPT1. PMID 18296751, 9368028.
- 1-phosphatidyl-1D-myo-inositol (1-18:1, 2-18:1) [Golgi membrane] + mannosylinositol phosphorylceramide B' (C26) [Golgi] => diglyceride (1-18:1, 2-18:1) [Golgi membrane] + inositol phosphomannosylinositol phosphoceramide B' (C26) [Golgi]. inositolphosphotransferase (PI (1-18:1, 2-18:1) MIPC-B' (C26)), encoded by IPT1. PMID 18296751, 9368028.
- 1-phosphatidyl-1D-myo-inositol (1-18:1, 2-18:1) [Golgi membrane] + mannosylinositol phosphorylceramide B (C24) [Golgi] => diglyceride (1-18:1, 2-18:1) [Golgi membrane] + inositol phosphomannosylinositol phosphoceramide B (C24) [Golgi]. inositolphosphotransferase (PI (1-18:1, 2-18:1) MIPC-B (C24)), encoded by IPT1. PMID 18296751, 9368028.
- 1-phosphatidyl-1D-myo-inositol (1-18:1, 2-18:1) [Golgi membrane] + mannosylinositol phosphorylceramide B (C26) [Golgi] => diglyceride (1-18:1, 2-18:1) [Golgi membrane] + inositol phosphomannosylinositol phosphoceramide B (C26) [Golgi]. inositolphosphotransferase (PI (1-18:1, 2-18:1) MIPC-B (C26)), encoded by IPT1. PMID 18296751, 9368028.
- 1-phosphatidyl-1D-myo-inositol (1-18:1, 2-18:1) [Golgi membrane] + mannosylinositol phosphorylceramide C (C24) [Golgi] => diglyceride (1-18:1, 2-18:1) [Golgi membrane] + inositol phosphomannosylinositol phosphoceramide C (C24) [Golgi]. inositolphosphotransferase (PI (1-18:1, 2-18:1) MIPC-C (C24)), encoded by IPT1. PMID 18296751, 9368028.
- 1-phosphatidyl-1D-myo-inositol (1-18:1, 2-18:1) [Golgi membrane] + mannosylinositol phosphorylceramide C (C26) [Golgi] => diglyceride (1-18:1, 2-18:1) [Golgi membrane] + inositol phosphomannosylinositol phosphoceramide C (C26) [Golgi]. inositolphosphotransferase (PI (1-18:1, 2-18:1) MIPC-C (C26)), encoded by IPT1. PMID 18296751, 9368028.
- 1-phosphatidyl-1D-myo-inositol (1-18:1, 2-18:1) [Golgi membrane] + mannosylinositol phosphorylceramide D (C24) [Golgi] => diglyceride (1-18:1, 2-18:1) [Golgi membrane] + inositol phosphomannosylinositol phosphoceramide D (C24) [Golgi]. inositolphosphotransferase (PI (1-18:1, 2-18:1) MIPC-D (C24)), encoded by IPT1. PMID 18296751, 9368028.
- 1-phosphatidyl-1D-myo-inositol (1-18:1, 2-18:1) [Golgi membrane] + mannosylinositol phosphorylceramide D (C26) [Golgi] => diglyceride (1-18:1, 2-18:1) [Golgi membrane] + inositol phosphomannosylinositol phosphoceramide D (C26) [Golgi]. inositolphosphotransferase (PI (1-18:1, 2-18:1) MIPC-D (C26)), encoded by IPT1. PMID 18296751, 9368028.
- 1-phosphatidyl-1D-myo-inositol (1-18:1, 2-18:1) [Golgi membrane] + ceramide-1 (C24) [Golgi] => diglyceride (1-18:1, 2-18:1) [Golgi membrane] + inositol-P-ceramide A (C24) [Golgi]. IPC synthase (PI (1-18:1, 2-18:1) ceramide-1 (C24)), encoded by KEI1 and AUR1. PMID 18296751, 9092515.
- 1-phosphatidyl-1D-myo-inositol (1-18:1, 2-18:1) [Golgi membrane] + ceramide-1 (C26) [Golgi] => diglyceride (1-18:1, 2-18:1) [Golgi membrane] + inositol-P-ceramide A (C26) [Golgi]. IPC synthase (PI (1-18:1, 2-18:1) ceramide-1 (C26)), encoded by KEI1 and AUR1. PMID 18296751, 9092515.
- 1-phosphatidyl-1D-myo-inositol (1-18:1, 2-18:1) [Golgi membrane] + ceramide-2 (C24) [Golgi] => diglyceride (1-18:1, 2-18:1) [Golgi membrane] + inositol-P-ceramide B (C24) [Golgi]. IPC synthase (PI (1-18:1, 2-18:1) ceramide-2 (C24)), encoded by KEI1 and AUR1. PMID 18296751, 9092515.
- 1-phosphatidyl-1D-myo-inositol (1-18:1, 2-18:1) [Golgi membrane] + ceramide-2 (C26) [Golgi] => diglyceride (1-18:1, 2-18:1) [Golgi membrane] + inositol-P-ceramide B (C26) [Golgi]. IPC synthase (PI (1-18:1, 2-18:1) ceramide-2 (C26)), encoded by KEI1 and AUR1. PMID 18296751, 9092515.
- 1-phosphatidyl-1D-myo-inositol (1-18:1, 2-18:1) [Golgi membrane] + ceramide-4 (C24) [Golgi] => diglyceride (1-18:1, 2-18:1) [Golgi membrane] + inositol-P-ceramide D (C24) [Golgi]. IPC synthase (PI (1-18:1, 2-18:1) ceramide-4 (C24)), encoded by KEI1 and AUR1. PMID 18296751, 9092515.
- 1-phosphatidyl-1D-myo-inositol (1-18:1, 2-18:1) [Golgi membrane] + ceramide-4 (C26) [Golgi] => diglyceride (1-18:1, 2-18:1) [Golgi membrane] + inositol-P-ceramide D (C26) [Golgi]. IPC synthase (PI (1-18:1, 2-18:1) ceramide-4 (C26)), encoded by KEI1 and AUR1. PMID 18296751, 9092515.
- 1-phosphatidyl-1D-myo-inositol (1-18:1, 2-18:1) [endoplasmic reticulum membrane] <=> 1-phosphatidyl-1D-myo-inositol (1-18:1, 2-18:1) [vacuolar membrane]. 1-phosphatidyl-1D-myo-inositol (1-18:1, 2-18:1) transport, ER membrane-vacuolar membrane, no gene assigned.
- 1-phosphatidyl-1D-myo-inositol (1-18:1, 2-18:1) [endoplasmic reticulum membrane] <=> 1-phosphatidyl-1D-myo-inositol (1-18:1, 2-18:1) [cell envelope]. 1-phosphatidyl-1D-myo-inositol (1-18:1, 2-18:1) transport, ER membrane-cell envelope, no gene assigned.
- 1-phosphatidyl-1D-myo-inositol (1-18:1, 2-18:1) [endoplasmic reticulum membrane] <=> 1-phosphatidyl-1D-myo-inositol (1-18:1, 2-18:1) [nucleus]. 1-phosphatidyl-1D-myo-inositol (1-18:1, 2-18:1) transport, ER membrane-nucleus, no gene assigned.
- lauroyl-CoA [cytoplasm] <=> lauroyl-CoA [lipid particle]. lauroyl-CoA transport, cytoplasm-lipid particle, no gene assigned.
- myristoyl-CoA [cytoplasm] <=> myristoyl-CoA [lipid particle]. myristoyl-CoA transport, cytoplasm-lipid particle, no gene assigned.
- palmitoyl-CoA [cytoplasm] <=> palmitoyl-CoA [lipid particle]. palmitoyl-CoA transport, cytoplasm-lipid particle, no gene assigned.
- palmitoleoyl-CoA [cytoplasm] <=> palmitoleoyl-CoA [lipid particle]. palmitoleoyl-CoA transport, cytoplasm-lipid particle, no gene assigned.
- stearoyl-CoA [cytoplasm] <=> stearoyl-CoA [lipid particle]. stearoyl-CoA transport, cytoplasm-lipid particle, no gene assigned.
- oleoyl-CoA [cytoplasm] <=> oleoyl-CoA [lipid particle]. oleoyl-CoA transport, cytoplasm-lipid particle, no gene assigned.
- glycerol 3-phosphate [cytoplasm] <=> glycerol 3-phosphate [lipid particle]. glycerol 3-phosphate transport, cytoplasm-lipid particle, no gene assigned.
- NADPH [cytoplasm] <=> NADPH [lipid particle]. NADPH transport, cytoplasm-lipid particle, no gene assigned.
- NADP(+) [cytoplasm] <=> NADP(+) [lipid particle]. NADP(+) transport, cytoplasm-lipid particle, no gene assigned.
- ATP [cytoplasm] <=> ATP [lipid particle]. ATP transport, cytoplasm-lipid particle, no gene assigned.
- AMP [cytoplasm] <=> AMP [lipid particle]. AMP transport, cytoplasm-lipid particle, no gene assigned.
- diphosphate [cytoplasm] <=> diphosphate [lipid particle]. diphosphate transport, cytoplasm-lipid particle, no gene assigned.
- H2O [cytoplasm] <=> H2O [lipid particle]. H2O transport, cytoplasm-lipid particle, no gene assigned.
- glycerol [lipid particle] <=> glycerol [cytoplasm]. glycerol transport, lipid particle-cytoplasm, no gene assigned.
- glycerol [cytoplasm] => glycerol [extracellular]. glycerol transport via channel, encoded by FPS1.
- glycerol [extracellular] + H+ [extracellular] => glycerol [cytoplasm] + H+ [cytoplasm]. glycerol transport, encoded by STL1 or GUP1 or GUP2. PMID 15703210, 21623372.
- docosanoyl-CoA [lipid particle] <=> docosanoyl-CoA [cytoplasm]. docosanoyl-CoA transport, lipid particle-cytoplasm, no gene assigned.
- ATP [cytoplasm] + H2O [cytoplasm] + docosanoyl-CoA [cytoplasm] => ADP [cytoplasm] + phosphate [cytoplasm] + H+ [cytoplasm] + docosanoyl-CoA [peroxisome]. fatty acyl-CoA transport via ABC system (C22:0), encoded by PXA2 and PXA1. PMID 17010456.
- docosanoyl-CoA [cytoplasm] <=> docosanoyl-CoA [endoplasmic reticulum membrane]. docosanoyl-CoA transport, cytoplasm-ER membrane, no gene assigned.
- docosanoyl-CoA [cell envelope] <=> docosanoyl-CoA [cytoplasm]. docosanoyl-CoA transport, cell envelope-cytoplasm, no gene assigned.
- tetracosanoyl-CoA [lipid particle] <=> tetracosanoyl-CoA [cytoplasm]. tetracosanoyl-CoA transport, lipid particle-cytoplasm, no gene assigned.
- ATP [cytoplasm] + H2O [cytoplasm] + tetracosanoyl-CoA [cytoplasm] => ADP [cytoplasm] + phosphate [cytoplasm] + H+ [cytoplasm] + tetracosanoyl-CoA [peroxisome]. fatty acyl-CoA transport via ABC system (C24:0), encoded by PXA2 and PXA1. PMID 17010456.
- tetracosanoyl-CoA [cytoplasm] <=> tetracosanoyl-CoA [endoplasmic reticulum]. tetracosanoyl-CoA transport, no gene assigned.
- tetracosanoyl-CoA [cytoplasm] <=> tetracosanoyl-CoA [endoplasmic reticulum membrane]. tetracosanoyl-CoA transport, cytoplasm-ER membrane, no gene assigned.
- tetracosanoyl-CoA [cell envelope] <=> tetracosanoyl-CoA [cytoplasm]. tetracosanoyl-CoA transport, cell envelope-cytoplasm, no gene assigned.
- hexacosanoyl-CoA [lipid particle] <=> hexacosanoyl-CoA [cytoplasm]. hexacosanoyl-CoA transport, lipid particle-cytoplasm, no gene assigned.
- ATP [cytoplasm] + H2O [cytoplasm] + hexacosanoyl-CoA [cytoplasm] => ADP [cytoplasm] + phosphate [cytoplasm] + H+ [cytoplasm] + hexacosanoyl-CoA [peroxisome]. fatty acyl-CoA transport via ABC system (C26:0), encoded by PXA2 and PXA1. PMID 17010456.
- hexacosanoyl-CoA [cytoplasm] <=> hexacosanoyl-CoA [endoplasmic reticulum]. hexacosanoyl-CoA transport, no gene assigned.
- hexacosanoyl-CoA [cytoplasm] <=> hexacosanoyl-CoA [endoplasmic reticulum membrane]. hexacosanoyl-CoA transport, cytoplasm-ER membrane, no gene assigned.
- hexacosanoyl-CoA [cell envelope] <=> hexacosanoyl-CoA [cytoplasm]. hexacosanoyl-CoA transport, cell envelope-cytoplasm, no gene assigned.
- ATP [cytoplasm] <=> ATP [cell envelope]. ATP transport, cytoplasm-cell envelope, no gene assigned.
- ADP [cytoplasm] <=> ADP [cell envelope]. ADP transport, cytoplasm-cell envelope, no gene assigned.
- H+ [cytoplasm] <=> H+ [cell envelope]. H+ transport, cytoplasm-cell envelope, no gene assigned.
- H2O [cytoplasm] <=> H2O [cell envelope]. H2O transport, cytoplasm-cell envelope, no gene assigned.
- phosphate [cytoplasm] <=> phosphate [cell envelope]. phosphate transport, cytoplasm-cell envelope, no gene assigned.
- icosanoyl-CoA [cell envelope] <=> icosanoyl-CoA [cytoplasm]. icosanoyl-CoA transport, cell envelope-cytoplasm, no gene assigned.
- ATP [cytoplasm] + H2O [cytoplasm] + icosanoyl-CoA [cytoplasm] => ADP [cytoplasm] + phosphate [cytoplasm] + H+ [cytoplasm] + icosanoyl-CoA [peroxisome]. fatty acyl-CoA transport via ABC system (C20:0), encoded by PXA2 and PXA1. PMID 17010456.
- icosanoyl-CoA [cytoplasm] <=> icosanoyl-CoA [endoplasmic reticulum membrane]. icosanoyl-CoA transport, cytoplasm-ER membrane, no gene assigned.
- 1-phosphatidyl-1D-myo-inositol 4,5-bisphosphate (1-16:0, 2-16:1) [cell envelope] <=> 1-phosphatidyl-1D-myo-inositol 4,5-bisphosphate (1-16:0, 2-16:1) [cytoplasm]. 1-phosphatidyl-1D-myo-inositol 4,5-bisphosphate (1-16:0, 2-16:1) transport, cell envelope-cytoplasm, no gene assigned.
- 1-phosphatidyl-1D-myo-inositol 4,5-bisphosphate (1-16:0, 2-16:1) [nucleus] <=> 1-phosphatidyl-1D-myo-inositol 4,5-bisphosphate (1-16:0, 2-16:1) [cytoplasm]. 1-phosphatidyl-1D-myo-inositol 4,5-bisphosphate (1-16:0, 2-16:1) transport, nucleus-cytoplasm, no gene assigned.
- 1-phosphatidyl-1D-myo-inositol 4,5-bisphosphate (1-16:1, 2-16:1) [cell envelope] <=> 1-phosphatidyl-1D-myo-inositol 4,5-bisphosphate (1-16:1, 2-16:1) [cytoplasm]. 1-phosphatidyl-1D-myo-inositol 4,5-bisphosphate (1-16:1, 2-16:1) transport, cell envelope-cytoplasm, no gene assigned.
- 1-phosphatidyl-1D-myo-inositol 4,5-bisphosphate (1-16:1, 2-16:1) [nucleus] <=> 1-phosphatidyl-1D-myo-inositol 4,5-bisphosphate (1-16:1, 2-16:1) [cytoplasm]. 1-phosphatidyl-1D-myo-inositol 4,5-bisphosphate (1-16:1, 2-16:1) transport, nucleus-cytoplasm, no gene assigned.
- 1-phosphatidyl-1D-myo-inositol 4,5-bisphosphate (1-18:0, 2-16:1) [cell envelope] <=> 1-phosphatidyl-1D-myo-inositol 4,5-bisphosphate (1-18:0, 2-16:1) [cytoplasm]. 1-phosphatidyl-1D-myo-inositol 4,5-bisphosphate (1-18:0, 2-16:1) transport, cell envelope-cytoplasm, no gene assigned.
- 1-phosphatidyl-1D-myo-inositol 4,5-bisphosphate (1-18:0, 2-16:1) [nucleus] <=> 1-phosphatidyl-1D-myo-inositol 4,5-bisphosphate (1-18:0, 2-16:1) [cytoplasm]. 1-phosphatidyl-1D-myo-inositol 4,5-bisphosphate (1-18:0, 2-16:1) transport, nucleus-cytoplasm, no gene assigned.
- 1-phosphatidyl-1D-myo-inositol 4,5-bisphosphate (1-18:1, 2-16:1) [cell envelope] <=> 1-phosphatidyl-1D-myo-inositol 4,5-bisphosphate (1-18:1, 2-16:1) [cytoplasm]. 1-phosphatidyl-1D-myo-inositol 4,5-bisphosphate (1-18:1, 2-16:1) transport, cell envelope-cytoplasm, no gene assigned.
- 1-phosphatidyl-1D-myo-inositol 4,5-bisphosphate (1-18:1, 2-16:1) [nucleus] <=> 1-phosphatidyl-1D-myo-inositol 4,5-bisphosphate (1-18:1, 2-16:1) [cytoplasm]. 1-phosphatidyl-1D-myo-inositol 4,5-bisphosphate (1-18:1, 2-16:1) transport, nucleus-cytoplasm, no gene assigned.
- 1-phosphatidyl-1D-myo-inositol 4,5-bisphosphate (1-16:0, 2-18:1) [cell envelope] <=> 1-phosphatidyl-1D-myo-inositol 4,5-bisphosphate (1-16:0, 2-18:1) [cytoplasm]. 1-phosphatidyl-1D-myo-inositol 4,5-bisphosphate (1-16:0, 2-18:1) transport, cell envelope-cytoplasm, no gene assigned.
- 1-phosphatidyl-1D-myo-inositol 4,5-bisphosphate (1-16:0, 2-18:1) [nucleus] <=> 1-phosphatidyl-1D-myo-inositol 4,5-bisphosphate (1-16:0, 2-18:1) [cytoplasm]. 1-phosphatidyl-1D-myo-inositol 4,5-bisphosphate (1-16:0, 2-18:1) transport, nucleus-cytoplasm, no gene assigned.
- 1-phosphatidyl-1D-myo-inositol 4,5-bisphosphate (1-16:1, 2-18:1) [cell envelope] <=> 1-phosphatidyl-1D-myo-inositol 4,5-bisphosphate (1-16:1, 2-18:1) [cytoplasm]. 1-phosphatidyl-1D-myo-inositol 4,5-bisphosphate (1-16:1, 2-18:1) transport, cell envelope-cytoplasm, no gene assigned.
- 1-phosphatidyl-1D-myo-inositol 4,5-bisphosphate (1-16:1, 2-18:1) [nucleus] <=> 1-phosphatidyl-1D-myo-inositol 4,5-bisphosphate (1-16:1, 2-18:1) [cytoplasm]. 1-phosphatidyl-1D-myo-inositol 4,5-bisphosphate (1-16:1, 2-18:1) transport, nucleus-cytoplasm, no gene assigned.
- 1-phosphatidyl-1D-myo-inositol 4,5-bisphosphate (1-18:0, 2-18:1) [cell envelope] <=> 1-phosphatidyl-1D-myo-inositol 4,5-bisphosphate (1-18:0, 2-18:1) [cytoplasm]. 1-phosphatidyl-1D-myo-inositol 4,5-bisphosphate (1-18:0, 2-18:1) transport, cell envelope-cytoplasm, no gene assigned.
- 1-phosphatidyl-1D-myo-inositol 4,5-bisphosphate (1-18:0, 2-18:1) [nucleus] <=> 1-phosphatidyl-1D-myo-inositol 4,5-bisphosphate (1-18:0, 2-18:1) [cytoplasm]. 1-phosphatidyl-1D-myo-inositol 4,5-bisphosphate (1-18:0, 2-18:1) transport, nucleus-cytoplasm, no gene assigned.
- 1-phosphatidyl-1D-myo-inositol 4,5-bisphosphate (1-18:1, 2-18:1) [cell envelope] <=> 1-phosphatidyl-1D-myo-inositol 4,5-bisphosphate (1-18:1, 2-18:1) [cytoplasm]. 1-phosphatidyl-1D-myo-inositol 4,5-bisphosphate (1-18:1, 2-18:1) transport, cell envelope-cytoplasm, no gene assigned.
- 1-phosphatidyl-1D-myo-inositol 4,5-bisphosphate (1-18:1, 2-18:1) [nucleus] <=> 1-phosphatidyl-1D-myo-inositol 4,5-bisphosphate (1-18:1, 2-18:1) [cytoplasm]. 1-phosphatidyl-1D-myo-inositol 4,5-bisphosphate (1-18:1, 2-18:1) transport, nucleus-cytoplasm, no gene assigned.
- 1-phosphatidyl-1D-myo-inositol 4-phosphate (1-16:0, 2-16:1) [cell envelope] <=> 1-phosphatidyl-1D-myo-inositol 4-phosphate (1-16:0, 2-16:1) [cytoplasm]. 1-phosphatidyl-1D-myo-inositol 4-phosphate (1-16:0, 2-16:1) transport, cell envelope-cytoplasm, no gene assigned.
- 1-phosphatidyl-1D-myo-inositol 4-phosphate (1-16:1, 2-16:1) [cell envelope] <=> 1-phosphatidyl-1D-myo-inositol 4-phosphate (1-16:1, 2-16:1) [cytoplasm]. 1-phosphatidyl-1D-myo-inositol 4-phosphate (1-16:1, 2-16:1) transport, cell envelope-cytoplasm, no gene assigned.
- 1-phosphatidyl-1D-myo-inositol 4-phosphate (1-18:0, 2-16:1) [cell envelope] <=> 1-phosphatidyl-1D-myo-inositol 4-phosphate (1-18:0, 2-16:1) [cytoplasm]. 1-phosphatidyl-1D-myo-inositol 4-phosphate (1-18:0, 2-16:1) transport, cell envelope-cytoplasm, no gene assigned.
- 1-phosphatidyl-1D-myo-inositol 4-phosphate (1-18:1, 2-16:1) [cell envelope] <=> 1-phosphatidyl-1D-myo-inositol 4-phosphate (1-18:1, 2-16:1) [cytoplasm]. 1-phosphatidyl-1D-myo-inositol 4-phosphate (1-18:1, 2-16:1) transport, cell envelope-cytoplasm, no gene assigned.
- 1-phosphatidyl-1D-myo-inositol 4-phosphate (1-16:0, 2-18:1) [cell envelope] <=> 1-phosphatidyl-1D-myo-inositol 4-phosphate (1-16:0, 2-18:1) [cytoplasm]. 1-phosphatidyl-1D-myo-inositol 4-phosphate (1-16:0, 2-18:1) transport, cell envelope-cytoplasm, no gene assigned.